Lysine degradation in an organism or community that the file does not name
Subsystem of 2751_or_mb1_mdr_rdr_dp_mb2_lib_bz_fix (JorgeAEP/JorgeEspejel_MasterThesis), a genome-scale metabolic model of an organism or community that the file does not name. It holds 3 reactions and 2 genes.
The model file names no subsystems; reactions are grouped by the subsystem or pathway that their identifiers have in BiGG, VMH, KEGG or MetaCyc, so a group may be only a fragment of its pathway.

1. ALDH_1
   H2O + (S)-Methylmalonate semialdehyde + NAD+ <-> 2 H+ + Methylmalonate + NADH  (cytosol)

2. BUTCT2
   Acetoacetate + Butanoyl-CoA -> Acetoacetyl-CoA + Butyrate (n-C4:0)  (cytosol)
   Genes: MPMADM_01756 and MPMADM_01757

3. GCDH
   Glutaryl-CoA mitochondria <-> Crotonoyl-CoA + H+ + CO2  (cytosol)

Genes: MPMADM_01756, MPMADM_01757